Terpenoid backbone biosynthesis in Escherichia coli O157 H str H 2687
Subsystem of AGORA2 Escherichia coli O157 H str H 2687, a genome-scale metabolic model of Escherichia coli O157 H str H 2687, version 2.01. It holds 16 reactions and 9 genes.

1. 1-deoxy-D-xylulose 5-phosphate synthase (DXPS), EC 4.1.3.37
   Glyceraldehyde 3-phosphate + H+ + Pyruvate → CO2 + 1-deoxy-D-xylulose 5-phosphate  (cytosol)
   Genes: 926028.3.3536.peg

2. 1-deoxy-D-xylulose reductoisomerase, reversible (DXPRIr), EC 1.1.1.267
   1-deoxy-D-xylulose 5-phosphate + H+ + NADPH ⇌ 2-C-methyl-D-erythritol 4-phosphate + NADP+  (cytosol)
   Genes: ECO2687_RS22685

3. 2-C-methyl-D-erythritol 4-phosphate cytidylyltransferase (MEPCT), EC 2.7.7.60
   2-C-methyl-D-erythritol 4-phosphate + CTP + H+ → 4-(cytidine 5-diphospho)-2-C-methyl-D-erythritol + Diphosphate  (cytosol)
   Genes: ECO2687_RS16150

4. 4-(cytidine 5-diphospho)-2-C-methyl-D-erythritol kinase (CDPMEK), EC 2.7.1.148
   4-(cytidine 5-diphospho)-2-C-methyl-D-erythritol + ATP → 2-phospho-4-(cytidine 5-diphospho)-2-C-methyl-D-erythritol + ADP + H+  (cytosol)
   Genes: ECO2687_RS02090

5. 2-C-methyl-D-erythritol 2,4-cyclodiphosphate synthase (MECDPS), EC 4.6.1.12
   2-phospho-4-(cytidine 5-diphospho)-2-C-methyl-D-erythritol → 2-C-methyl-D-erythritol 2,4-cyclodiphosphate + CMP  (cytosol)
   Genes: ECO2687_RS16155

6. 2C-methyl-D-erythritol 2,4 cyclodiphosphate dehydratase (MECDPDH2), EC 1.17.7.1
   2-C-methyl-D-erythritol 2,4-cyclodiphosphate + NADH → 1-hydroxy-2-methyl-2-(E)-butenyl 4-diphosphate + H2O + NAD+  (cytosol)
   Genes: ECO2687_RS17510

7. 1-hydroxy-2-methyl-2-(E)-butenyl 4-diphosphate reductase (dmpp) (DMPPS), EC 1.17.1.2
   1-hydroxy-2-methyl-2-(E)-butenyl 4-diphosphate + H+ + NADH → Dimethylallyl diphosphate + H2O + NAD+  (cytosol)
   Genes: ECO2687_RS23380

8. 4-hydroxy-3-methylbut-2-enyl diphosphate reductase (NADP), reversible (DMPPS2r), EC 1.17.1.2
   1-hydroxy-2-methyl-2-(E)-butenyl 4-diphosphate + H+ + NADPH ⇌ Dimethylallyl diphosphate + H2O + NADP+  (cytosol)
   Genes: ECO2687_RS23380

9. 1-hydroxy-2-methyl-2-(E)-butenyl 4-diphosphate reductase (ipdp) (IPDPS), EC 1.17.1.2
   1-hydroxy-2-methyl-2-(E)-butenyl 4-diphosphate + H+ + NADH → H2O + Isopentenyl diphosphate + NAD+  (cytosol)
   Genes: ECO2687_RS23380

10. geranylgeranyltranstransferase (GGTT), EC 2.5.1.81
   2-trans,6-trans,10-trans-geranylgeranyl diphosphate(3-) + Isopentenyl diphosphate → all-trans-Pentaprenyl diphosphate + Diphosphate  (cytosol)
   Genes: ECO2687_RS13990

11. trans-pentaprenyltranstransferase (PPTT), EC 2.5.1.90
   Isopentenyl diphosphate + all-trans-Pentaprenyl diphosphate → all-trans-Hexaprenyl diphosphate + Diphosphate  (cytosol)
   Genes: ECO2687_RS13990

12. trans-hexaprenyltranstransferase (HEXTT), EC 2.5.1.30
   all-trans-Hexaprenyl diphosphate + Isopentenyl diphosphate → all-trans-Heptaprenyl diphosphate + Diphosphate  (cytosol)
   Genes: ECO2687_RS13990

13. all-trans-Heptaprenyltransferase (HETT), EC 2.5.1.90
   all-trans-Heptaprenyl diphosphate + Isopentenyl diphosphate → all-trans-Octaprenyl diphosphate + Diphosphate  (cytosol)
   Genes: ECO2687_RS13990

14. prenyl transferase (PREN), EC 2.5.1.30
   Farnesyl diphosphate + 4 Isopentenyl diphosphate → all-trans-Heptaprenyl diphosphate + 4 Diphosphate  (cytosol)

15. isopentenyl-diphosphateNAD(P)+ oxidoreductase (IPDPS2), EC 1.17.1.2
   1-hydroxy-2-methyl-2-(E)-butenyl 4-diphosphate + H+ + NADPH → H2O + Isopentenyl diphosphate + NADP+  (cytosol)
   Genes: ECO2687_RS23380

16. solanesyl-diphosphate:4-hydroxybenzoate nonaprenyltransferase (SDPNPT)
   4-hydroxybenzoate + all-trans-Nonaprenyl diphosphate; solanesyl diphosphate ⇌ Nonaprenyl-4-hydroxybenzoate + Diphosphate  (cytosol)
   Genes: ECO2687_RS09285